TCA cycle in an organism or community that the file does not name
Subsystem of CA2 (SystemsBioinformatics/pub-data), a genome-scale metabolic model of an organism or community that the file does not name. It holds 3 reactions and 4 genes.
The model file names no subsystems; reactions are grouped by the subsystem or pathway that their identifiers have in BiGG, VMH, KEGG or MetaCyc, so a group may be only a fragment of its pathway.

1. Pyruvate carboxylase, EC 6.4.1.1
   ATP + Pyruvate + Bicarbonate => ADP + Phosphate + H+ + Oxaloacetate  (cytosol)
   Genes: BP0884 and BP0889
   Note: RHEA: 20844;20845;20846;20847
BioCyc: META:PYRUVATE-CARBOXYLASE-RXN
MetaNetX (MNX) Equation: MNXR4112
KEGG Reaction: R00344

2. Pyruvate dehydrogenase (dihydrolipoamide dehydrogenase) reversible, EC 1.8.1.4
   NAD+ + Dihydrolipoamide => H+ + NADH + Lipoamide  (cytosol)
   Genes: BP1126
   Note: RHEA: 33059;33060;33061;33062
MetaNetX (MNX) Equation: MNXR55548
KEGG Reaction: R01698

3. Oxoglutarate dehydrogenase (lipoamide), EC 1.2.4.2
   H+ + 2-Oxoglutarate + Lipoamide <=> CO2 + S Succinyldihydrolipoamide  (cytosol)
   Genes: BP1124
   Note: MetaNetX (MNX) Equation: MNXR68326